A KEGG organism pathway
Organism: Lactococcus lactis subsp. lactis KF147 (Prokaryotes > Bacteria > Bacilli > Lactococcus)
The steps and any description are KEGG's general ones. This genome's genes are matched to them by orthology.

Genes:
* ysfC (LLKF_1967): Undecaprenyl-phosphate alpha-N-acetylglucosaminephosphotransferase [K02851; EC 2.7.8.33, 2.7.8.35]
* yijG (LLKF_0896): Glycosyltransferase, family 2, cellulose synthase (CESA) superfamily [K11936; EC 2.4.1.-]
* cysE (LLKF_2046): Serine acetyltransferase [K00640; EC 2.3.1.30]

Name of this pathway: Exopolysaccharide biosynthesis - Lactococcus lactis subsp. lactis KF147
KEGG pathway llk00543
Class: Metabolism > Glycan biosynthesis and metabolism

Extracellular polysaccharides or exopolysaccharides (EPS) are diverse macromolecules synthesized by microorganisms and secreted into the surrounding environment. Major parts of biofilms for bacterial communities are formed by exopolysaccharides, such as colonic acid, alginate, Psl polysaccharide, poly-N-acetyl-glucosamine and vibrio polysaccharide. Other examples of EPSs include amylovoran and stewartan in plant-pathogenic bacteria, as well as industrially used xanthan.
